Amino acids and related molecules in Pseudoglutamicibacter albus DNF00011
Subsystem of EMBL GEMs Pseudoglutamicibacter albus DNF00011, a genome-scale metabolic model of Pseudoglutamicibacter albus DNF00011. It holds 4 reactions and 4 genes.
The model file names no subsystems; reactions are grouped by the subsystem or pathway that their identifiers have in BiGG, VMH, KEGG or MetaCyc, so a group may be only a fragment of its pathway.

1. Acetylornithine deacetylase, EC 3.5.1.14, 3.5.1.16
   N2-Acetyl-L-ornithine + H2O -> Acetate + L Ornithine  (cytosol)
   Genes: WP_084590359.1

2. Ornithine transaminase, EC 2.6.1.13
   2-Oxoglutarate + L Ornithine -> L-Glutamate + L-Glutamate 5-semialdehyde  (cytosol)
   Genes: WP_084590364.1

3. Imidazolonepropionase, EC 3.5.2, 3.5.2.7
   H2O + 4-Imidazolone-5-propanoate -> N-Formimidoyl-L-glutamate  (cytosol)
   Genes: WP_035756887.1

4. Phosphoribosyl AMP cyclohydrolase, EC 3.5.4.19
   H+ + H2O + 1-(5-Phosphoribosyl)-AMP -> 1-(5-Phosphoribosyl)-5-[(5-phosphoribosylamino)methylideneamino]imidazole-4-carboxamide  (cytosol)
   Genes: WP_084590509.1

Genes: WP_084590359.1, WP_035756887.1, WP_084590364.1, WP_084590509.1